AGORA2 Lactobacillus casei W56: Squalene and cholesterol synthesis
Organism: Lactobacillus casei W56
6 reactions and 10 genes.
Reactions are grouped by the subsystem they have in other AGORA2 strains.

1. Hydroxymethylglutaryl CoA reductase (ir) (HMGCOARxi), EC 1.1.1.88
   2 H+ + Hydroxymethylglutaryl-CoA + 2 NADH -> CoA + (R)-mevalonate + 2 NAD+  (cytoplasm)
   Genes: BN194_RS09830

2. Mevalonate Kinase (ATP) Cytosol (MEVK1c)
   ATP + (R)-mevalonate -> (R)-5-phosphonatomevalonate(3-) + ADP + H+  (cytoplasm)
   Genes: WP_003598782.1 or BN194_RS08385

3. Phosphomevalonate Kinase, Cytosol (PMEVKc)
   (R)-5-phosphonatomevalonate(3-) + ATP -> (R)-5-Diphosphomevalonate + ADP  (cytoplasm)
   Genes: WP_003564536.1 or BN194_RS06180

4. Diphosphomevalonate Decarboxylase, Cytosol (DPMVDc)
   (R)-5-Diphosphomevalonate + ATP -> ADP + CO2 + Isopentenyl diphosphate + phosphate  (cytoplasm)
   Genes: WP_003598783.1 or BN194_RS08390

5. Isopentenyl-Diphosphate D-Isomerase (IPDDI), EC 5.3.3.2
   Isopentenyl diphosphate <-> Dimethylallyl diphosphate  (cytoplasm)
   Genes: BN194_RS08395

6. Hydroxymethylglutaryl CoA synthase (HMGCOAS), EC 2.3.3.10
   CoA + H+ + Hydroxymethylglutaryl-CoA <-> Acetoacetyl-CoA + Acetyl-CoA + H2O  (cytoplasm)
   Genes: BN194_RS09825 or WP_003575996.1